A KEGG organism pathway
Organism: Mycobacterium tuberculosis RGTB423 (Prokaryotes > Bacteria > Actinomycetota > Mycobacterium)
The steps and any description are KEGG's general ones. This genome's genes are matched to them by orthology.
Only part of this genome's gene assignments is listed here.

## Reactions
* Indole-3-acetaldehyde => Indole-3-acetate. Indole-3-acetaldehyde + NAD+ + H2O <=> Indole-3-acetate + NADH + H+ (R02678, EC 1.2.1.3). Catalysed by aldehyde dehydrogenase (NAD+): MRGA423_00945, MRGA423_04795.
* (Indol-3-yl)acetamide => Indole-3-acetate. (Indol-3-yl)acetamide + H2O <=> Indole-3-acetate + Ammonia (R03096, EC 3.5.1.4). Catalysed by amidase: MRGA423_07885, MRGA423_17890, MRGA423_21265.
* Glutaryl-CoA => Crotonoyl-CoA. Glutaryl-CoA + Electron-transferring flavoprotein <=> Crotonoyl-CoA + Reduced electron-transferring flavoprotein + CO2 (R02488, EC 1.3.8.6). Catalysed by glutaryl-CoA dehydrogenase: MRGA423_02515.
* Crotonoyl-CoA => (S)-3-Hydroxybutanoyl-CoA. (S)-3-Hydroxybutanoyl-CoA <=> Crotonoyl-CoA + H2O (R03026, EC 4.2.1.17). Catalysed by enoyl-CoA hydratase: MRGA423_09230, MRGA423_15515; 3-hydroxyacyl-CoA dehydrogenase / enoyl-CoA hydratase / 3-hydroxybutyryl-CoA epimerase: MRGA423_05390.
* (S)-3-Hydroxybutanoyl-CoA => Acetoacetyl-CoA. (S)-3-Hydroxybutanoyl-CoA + NAD+ <=> Acetoacetyl-CoA + NADH + H+ (R01975, EC 1.1.1.35). Catalysed by 3-hydroxyacyl-CoA dehydrogenase / enoyl-CoA hydratase / 3-hydroxybutyryl-CoA epimerase: MRGA423_05390.
* Acetoacetyl-CoA => Acetyl-CoA. 2 Acetyl-CoA <=> CoA + Acetoacetyl-CoA (R00238, EC 2.3.1.16, 2.3.1.9). Catalysed by acetyl-CoA C-acetyltransferase: MRGA423_01565, MRGA423_05385, MRGA423_06710, MRGA423_08290, MRGA423_22235, MRGA423_22415, MRGA423_22475.
* 5-Hydroxyindoleacetaldehyde => 5-Hydroxyindoleacetate. 5-Hydroxyindoleacetaldehyde + NAD+ + H2O <=> 5-Hydroxyindoleacetate + H+ + NADH (R04903, EC 1.2.1.3). Catalysed by aldehyde dehydrogenase (NAD+): MRGA423_00945, MRGA423_04795.

Name of this pathway: Tryptophan metabolism - Mycobacterium tuberculosis RGTB423
KEGG pathway mti00380
Class: Metabolism > Amino acid metabolism
